Reactions with no subsystem in Enterobacter cloacae (part 2 of 3)
Subsystem of 550.0 (lanl/friendlyNets), a genome-scale metabolic model of Enterobacter cloacae. It holds 409 reactions and 278 genes.

reaction | equation | compartment | EC | gene rule | PMID
anteisopentadecanoyl-CDPdiacylglycerol-serine O-phosphatidyltransferase | CDP-1,2-dianteisopentadecanoylglycerol + L-Serine => Dianteisopentadecanoylphosphatidylserine + CMP + 2 H+ | cytosol | 2.7.8.8 | UYT30871.1 | -
anteisopentadecanoyl-phosphatidylserine decarboxylase | 2 H+ + Dianteisopentadecanoylphosphatidylserine => Dianteisopentadecanoylphosphatidylethanolamine + CO2 | cytosol | 4.1.1.65 | UYT29336.1 | -
anteisoheptadecanoyl-CDPdiacylglycerol-serine O-phosphatidyltransferase | CDP-1,2-dianteisoheptadecanoylglycerol + L-Serine => Dianteisoheptadecanoylphosphatidylserine + CMP + 2 H+ | cytosol | 2.7.8.8 | UYT30871.1 | -
anteisoheptadecanoyl-phosphatidylserine decarboxylase | 2 H+ + Dianteisoheptadecanoylphosphatidylserine => Dianteisoheptadecanoylphosphatidylethanolamine + CO2 | cytosol | 4.1.1.65 | UYT29336.1 | -
Phosphatidylserine syntase (n-C18:0) | L-Serine + CDP-1,2-dioctadecanoylglycerol => CMP + 2 H+ + phosphatidylserine dioctadecanoyl | cytosol | 2.7.8.8 | UYT30871.1 | -
Phosphatidylserine decarboxylase (n-C18:0) | phosphatidylserine dioctadecanoyl + 2 H+ => CO2 + phosphatidylethanolamine dioctadecanoyl | cytosol | 4.1.1.65 | UYT29336.1 | -
Phosphatidylserine syntase (n-C12:0) | L-Serine + CDP-1,2-didodecanoylglycerol => CMP + 2 H+ + phosphatidylserine didodecanoyl | cytosol | 2.7.8.8 | UYT30871.1 | -
Phosphatidylserine decarboxylase (n-C12:0) | phosphatidylserine didodecanoyl + 2 H+ => phosphatidylethanolamine didodecanoyl + CO2 | cytosol | 4.1.1.65 | UYT29336.1 | -
isopentadecanoyl-CDPdiacylglycerol-serine O-phosphatidyltransferase | L-Serine + CDP-1,2-diisopentadecanoylglycerol => CMP + 2 H+ + Diisopentadecanoylphosphatidylserine | cytosol | 2.7.8.8 | UYT30871.1 | -
isopentadecanoyl-phosphatidylserine decarboxylase | Diisopentadecanoylphosphatidylserine + 2 H+ => Diisopentadecanoylphosphatidylethanolamine + CO2 | cytosol | 4.1.1.65 | UYT29336.1 | -
isoheptadecanoyl-CDPdiacylglycerol-serine O-phosphatidyltransferase | CDP-1,2-diisoheptadecanoylglycerol + L-Serine => Diisoheptadecanoylphosphatidylserine + CMP + 2 H+ | cytosol | 2.7.8.8 | UYT30871.1 | -
isoheptadecanoyl-phosphatidylserine decarboxylase | 2 H+ + Diisoheptadecanoylphosphatidylserine => Diisoheptadecanoylphosphatidylethanolamine + CO2 | cytosol | 4.1.1.65 | UYT29336.1 | -
Phosphatidylserine syntase (n-C14:1) | L-Serine + CDP-1,2-ditetradec-7-enoylglycerol => CMP + 2 H+ + phosphatidylserine ditetradec-7-enoyl | cytosol | 2.7.8.8 | UYT30871.1 | -
Phosphatidylserine decarboxylase (n-C14:1) | phosphatidylserine ditetradec-7-enoyl + 2 H+ => CO2 + phosphatidylethanolamine ditetradec-7-enoyl | cytosol | 4.1.1.65 | UYT29336.1 | -
Phosphatidylserine syntase (n-C16:0) | L-Serine + CDP-1,2-dihexadecanoylglycerol => CMP + 2 H+ + phosphatidylserine dihexadecanoyl | cytosol | 2.7.8.8 | UYT30871.1 | -
Phosphatidylserine decarboxylase (n-C16:0) | phosphatidylserine dihexadecanoyl + 2 H+ => CO2 + phosphatidylethanolamine dihexadecanoyl | cytosol | 4.1.1.65 | UYT29336.1 | -
anteisoheptadecanoyl-glycerol-3-phosphate O-acyltransferase | Glycerol-3-phosphate + fa12coa => 1-anteisoheptadecanoyl-sn-glycerol 3-phosphate + CoA | cytosol | 2.3.1.15 | UYT29430.1 | -
glycerol-3-phosphate: acyl-coa acyltransferase (16:0) | H+ + Glycerol-3-phosphate + Palmitoyl-CoA => CoA + 1-hexadecanoyl-sn-glycerol 3-phosphate | cytosol | 2.3.1.15 | UYT29430.1 | -
anteisoheptadecanoyl-CDPdiacylglycerol:sn-glycerol-3-phosphate 3-phosphatidyltransferase | Glycerol-3-phosphate + CDP-1,2-dianteisoheptadecanoylglycerol <=> CMP + Dianteisoheptadecanoylphosphatidylglycerophosphate | cytosol | 2.7.8.5 | UYT27056.1 | -
anteisoheptadecanoyl-Phosphatidylglycerophosphate phosphohydrolase | Dianteisoheptadecanoylphosphatidylglycerophosphate + H2O => Dianteisoheptadecanoylphosphatidylglycerol + Phosphate + H+ | cytosol | 3.1.3.27 | UYT27308.1 | -
isoheptadecanoyl-CDPdiacylglycerol:sn-glycerol-3-phosphate 3-phosphatidyltransferase | Glycerol-3-phosphate + CDP-1,2-diisoheptadecanoylglycerol <=> CMP + Diisoheptadecanoylphosphatidylglycerophosphate | cytosol | 2.7.8.5 | UYT27056.1 | -
isoheptadecanoyl-Phosphatidylglycerophosphate phosphohydrolase | Diisoheptadecanoylphosphatidylglycerophosphate + H2O => Diisoheptadecanoylphosphatidylglycerol + Phosphate + H+ | cytosol | 3.1.3.27 | UYT27308.1 | -
Lysophospholipase L1 (2-acylglycerophosphotidate, n-C16:1) (periplasm) | H2O + 1-hexadec-9-enoyl-sn-glycerol 3-phosphate <=> 2 H+ + Glycerol-3-phosphate + hexadecenoate | cytosol | 3.1.1.5 | UYT29882.1 | -
isotetradecanoyl-CDPdiacylglycerol:sn-glycerol-3-phosphate 3-phosphatidyltransferase | Glycerol-3-phosphate + CDP-1,2-diisotetradecanoylglycerol <=> CMP + Diisotetradecanoylphosphatidylglycerophosphate | cytosol | 2.7.8.5 | UYT27056.1 | -
isotetradecanoyl-Phosphatidylglycerophosphate phosphohydrolase | Diisotetradecanoylphosphatidylglycerophosphate + H2O => Diisotetradecanoylphosphatidylglycerol + Phosphate + H+ | cytosol | 3.1.3.27 | UYT27308.1 | -
Phosphatidylglycerol synthase (n-C12:0) | Glycerol-3-phosphate + CDP-1,2-didodecanoylglycerol <=> CMP + Phosphatidylglycerophosphate didodecanoyl | cytosol | 2.7.8.5 | UYT27056.1 | -
phosphatidylglycerol phosphate phosphatase (n-C14:0) | Phosphatidylglycerophosphate didodecanoyl + H2O => Phosphatidylglycerol didodecanoyl + Phosphate + H+ | cytosol | 3.1.3.27 | UYT27308.1 | -
Phosphatidylglycerol synthase (n-C16:1) | Glycerol-3-phosphate + CDP-1,2-dihexadec-9-enoylglycerol <=> CMP + Phosphatidylglycerophosphate dihexadec-9-enoyl | cytosol | 2.7.8.5 | UYT27056.1 | -
phosphatidylglycerol phosphate phosphatase (n-C16:1) | Phosphatidylglycerophosphate dihexadec-9-enoyl + H2O => Phosphatidylglycerol dihexadec-9-enoyl + Phosphate + H+ | cytosol | 3.1.3.27 | UYT27308.1 | -
Lysophospholipase L1 (2-acylglycerophosphoglycerol, n-C16:1) (periplasm) | 1-Acyl-sn-glycero-3-phosphoglycerol hexadec-9-enoyl + H2O <=> H+ + Glycerophosphoglycerol + hexadecenoate | cytosol | 3.1.1.5 | UYT29882.1 | -
Glycerophosphodiester phosphodiesterase (Glycerophosphoglycerol) | Glycerophosphoglycerol + H2O => Glycerol + H+ + Glycerol-3-phosphate | cytosol | 3.1.4.46 | UYT29439.1 | -
Lysophospholipase L2 (2-acylglycerophosphoglycerol, n-C12:0) | 2-Acyl-sn-glycero-3-phosphoglycerol dodecanoyl + H2O <=> H+ + ddca + Glycerophosphoglycerol | cytosol | 3.1.1.5 | UYT29882.1 | -
Lysophospholipase L1 (2-acylglycerophosphoethanolamine, n-C12:0) (periplasm) | 1-Acyl-sn-glycero-3-phosphoethanolamine dodecanoyl + H2O <=> H+ + Glycerophosphoethanolamine + ddca | cytosol | 3.1.1.5 | UYT29882.1 | -
Lysophospholipase L2 (2-acylglycerophosphoethanolamine, n-C18:1) | 2-Acyl-sn-glycero-3-phosphoethanolamine octadec-11-enoyl + H2O <=> H+ + Glycerophosphoethanolamine + octadecenoate | cytosol | 3.1.1.5 | UYT29882.1 | -
Lysophospholipase L2 (2-acylglycerophosphoethanolamine, n-C18:0) | H2O + 2-Acyl-sn-glycero-3-phosphoethanolamine (n-C18:0) <=> H+ + Glycerophosphoethanolamine + ocdca | cytosol | 3.1.1.5 | UYT29882.1 | -
Lysophospholipase L1 (2-acylglycerophosphoethanolamine, n-C14:0) (periplasm) | 1-Acyl-sn-glycero-3-phosphoethanolamine tetradecanoyl + H2O <=> H+ + Glycerophosphoethanolamine + Myristic acid | cytosol | 3.1.1.5 | UYT29882.1 | -
Lysophospholipase L1 (2-acylglycerophosphoethanolamine, n-C16:0) (periplasm) | 1-Acyl-sn-glycero-3-phosphoethanolamine hexadecanoyl + H2O <=> H+ + Palmitate + Glycerophosphoethanolamine | cytosol | 3.1.1.5 | UYT29882.1 | -
Lysophospholipase L1 (2-acylglycerophosphoglycerol, n-C16:0) (periplasm) | 1-Acyl-sn-glycero-3-phosphoglycerol hexadecanoyl + H2O <=> H+ + Palmitate + Glycerophosphoglycerol | cytosol | 3.1.1.5 | UYT29882.1 | -
Lysophospholipase L1 (2-acylglycerophosphoglycerol, n-C18:0) (periplasm) | 1-Acyl-sn-glycero-3-phosphoglycerol octadecanoyl + H2O <=> H+ + ocdca + Glycerophosphoglycerol | cytosol | 3.1.1.5 | UYT29882.1 | -
2-acyl-glycerophospho-ethanolamine acyltransferase (n-C18:0) | ocdca + 2-Acyl-sn-glycero-3-phosphoethanolamine (n-C18:0) + ATP => phosphatidylethanolamine dioctadecanoyl + PPi + AMP + H+ | cytosol | 2.3.1.40 | UYT30564.1 or UYT30564.1 | -
2-acyl-glycerophospho-glycerol acyltransferase (n-C18:0) | 2-Acyl-sn-glycero-3-phosphoglycerol octadecanoyl + ATP + ocdca => Phosphatidylglycerol dioctadecanoyl + PPi + AMP + H+ | cytosol | 2.3.1.40 | UYT30564.1 or UYT30564.1 | -
Phospholipase A1 (phosphatidate, n-C18:0) (periplasm) | 1,2-dioctadecanoyl-sn-glycerol 3-phosphate + H2O <=> H+ + ocdca + 2-octadecanoyl-sn-glycerol 3-phosphate | cytosol | 3.1.1.32 | UYT29878.1 | -
Lysophospholipase L2 (2-acylglycerophosphoglycerol, n-C18:0) | H2O + 2-Acyl-sn-glycero-3-phosphoglycerol octadecanoyl <=> H+ + ocdca + Glycerophosphoglycerol | cytosol | 3.1.1.5 | UYT29882.1 | -
Lysophospholipase L1 (2-acylglycerophosphoglycerol, n-C14:1) (periplasm) | 1-Acyl-sn-glycero-3-phosphoglycerol tetradec-7-enoyl + H2O <=> H+ + Glycerophosphoglycerol + tetradecenoate | cytosol | 3.1.1.5 | UYT29882.1 | -
Lysophospholipase L2 (2-acylglycerophosphoglycerol, n-C14:0) | 2-Acyl-sn-glycero-3-phosphoglycerol tetradecanoyl + H2O <=> H+ + Glycerophosphoglycerol + Myristic acid | cytosol | 3.1.1.5 | UYT29882.1 | -
Lysophospholipase L2 (2-acylglycerophosphoglycerol, n-C18:1) | H2O + 2-Acyl-sn-glycero-3-phosphoglycerol octadec-11-enoyl <=> H+ + Glycerophosphoglycerol + octadecenoate | cytosol | 3.1.1.5 | UYT29882.1 | -
Lysophospholipase L1 (2-acylglycerophosphoglycerol, n-C12:0) (periplasm) | 1-Acyl-sn-glycero-3-phosphoglycerol dodecanoyl + H2O <=> H+ + ddca + Glycerophosphoglycerol | cytosol | 3.1.1.5 | UYT29882.1 | -
Lysophospholipase L1 (2-acylglycerophosphoglycerol, n-C14:0) (periplasm) | 1-Acyl-sn-glycero-3-phosphoglycerol tetradecanoyl + H2O <=> H+ + Glycerophosphoglycerol + Myristic acid | cytosol | 3.1.1.5 | UYT29882.1 | -
Lysophospholipase L1 (2-acylglycerophosphoglycerol, n-C18:1) (periplasm) | 1-Acyl-sn-glycero-3-phosphoglycerol octadec-11-enoyl + H2O <=> H+ + Glycerophosphoglycerol + octadecenoate | cytosol | 3.1.1.5 | UYT29882.1 | -
Lysophospholipase L2 (2-acylglycerophosphoglycerol, n-C16:1) | H2O + 2-Acyl-sn-glycero-3-phosphoglycerol hexadec-9-enoyl <=> H+ + Glycerophosphoglycerol + hexadecenoate | cytosol | 3.1.1.5 | UYT29882.1 | -
2-acyl-glycerophospho-glycerol acyltransferase (n-C16:1) | 2-Acyl-sn-glycero-3-phosphoglycerol hexadec-9-enoyl + ATP + hexadecenoate => PPi + AMP + H+ + Phosphatidylglycerol dihexadec-9-enoyl | cytosol | 2.3.1.40 | UYT30564.1 or UYT30564.1 | -
fatty-acid--CoA ligase (hexadecenoate), peroxisomal | ATP + CoA + hexadecenoate => Hexadecenoyl-CoA + PPi + AMP | cytosol | - | UYT27167.1 | -
Lysophospholipase L2 (2-acylglycerophosphoethanolamine, n-C16:1) | 2-Acyl-sn-glycero-3-phosphoethanolamine hexadec-9-enoyl + H2O <=> H+ + Glycerophosphoethanolamine + hexadecenoate | cytosol | 3.1.1.5 | UYT29882.1 | -
Lysophospholipase L1 (2-acylglycerophosphoethanolamine, n-C14:1) (periplasm) | 1-Acyl-sn-glycero-3-phosphoethanolamine tetradec-7-enoyl + H2O <=> H+ + Glycerophosphoethanolamine + tetradecenoate | cytosol | 3.1.1.5 | UYT29882.1 | -
2-acyl-glycerophospho-ethanolamine acyltransferase (n-C14:1) | tetradecenoate + 2-Acyl-sn-glycero-3-phosphoethanolamine tetradec-7-enoyl + ATP => phosphatidylethanolamine ditetradec-7-enoyl + PPi + AMP + H+ | cytosol | 2.3.1.40 | UYT30564.1 or UYT30564.1 | -
2-acyl-glycerophospho-glycerol acyltransferase (n-C18:1) | octadecenoate + 2-Acyl-sn-glycero-3-phosphoglycerol octadec-11-enoyl + ATP => Phosphatidylglycerol dioctadec-11-enoyl + PPi + AMP + H+ | cytosol | 2.3.1.40 | UYT30564.1 or UYT30564.1 | -
2-acyl-glycerophospho-ethanolamine acyltransferase (n-C18:1) | ATP + octadecenoate + 2-Acyl-sn-glycero-3-phosphoethanolamine octadec-11-enoyl => phosphatidylethanolamine dioctadec-11-enoyl + PPi + AMP + H+ | cytosol | 2.3.1.40 | UYT30564.1 or UYT30564.1 | -
fatty-acid--CoA ligase (octadecenoate) | ATP + CoA + octadecenoate => Octadecenoyl-CoA + PPi + AMP | cytosol | - | UYT27167.1 | -
DNA replication | => DNA replication | cytosol | - | UYT28951.1 or UYT27130.1 or UYT29086.1 or UYT29156.1 or UYT30158.1 or (UYT27302.1 and UYT29703.1 and (UYT29616.1 or UYT29406.1) and UYT28975.1 and UYT29700.1 and UYT29815.1 and UYT30958.1 and UYT26815.1 and UYT29702.1 and UYT28041.1 and UYT28774.1) | -
Sulfate adenyltransferase | GTP + Sulfate + H2O + ATP => GDP + APS + Phosphate + PPi + H+ | cytosol | - | UYT30619.1 and UYT30618.1 | -
L-allo-threonine dehydrogenase | L-Allothreonine + NADP <=> L-2-Amino-acetoacetate + NADPH + H+ | cytosol | - | UYT27688.1 | -
O-Succinylbenzoyl-CoA 1,4-dihydroxy-2-naphthoate-lyase | Succinylbenzoyl-CoA => CoA + 1-4-Dihydroxy-2-naphthoate | cytosol | 4.1.3.36 | UYT26801.1 | -
succinate dehyrdogenase | FADH2 + Ubiquinone-8 => FAD + H+ + Ubiquinol-8 | cytosol | - | UYT28437.1 or UYT30954.1 | -
12-methyl-3-hydroxy-tetra-decanoyl-ACP hydro-lyase | 12-methyl-3-hydroxy-tetra-decanoyl-ACP <=> 12-methyl-trans-tetra-dec-2-enoyl-ACP + H2O | cytosol | 4.2.1.0 | UYT28182.1 | -
12-methyl-trans-tetra-dec-2-enoyl-ACP:NAD+ oxidoreductase (A-specific) | NADH + H+ + 12-methyl-trans-tetra-dec-2-enoyl-ACP => 12-methyl-tetra-decanoyl-ACP + NAD | cytosol | 1.3.1.0 | UYT27319.1 | -
Lactose galactohydrolase | LACT + H2O <=> D-Glucose + Galactose | cytosol | 3.2.1.108, 3.2.1.23 | UYT28794.1 or UYT31034.1 | -
Maltodextrin glucosidase (maltopentaose) | Maltopentaose + H2O <=> Maltotetraose + D-Glucose | cytosol | - | UYT28854.1 | -
Maltodextrin glucosidase (maltohexaose) | H2O + Maltohexaose <=> D-Glucose + Maltopentaose | cytosol | - | UYT28854.1 | -
D-glucose aldose-ketose-isomerase | D-Glucose <=> D-Fructose | cytosol | 5.3.1.5 | UYT30803.1 | -
ATP:D-fructose 6-phosphotransferase | D-Fructose + ATP => ADP + H+ + D-fructose-6-phosphate | cytosol | 2.7.1.1, 2.7.1.4 | UYT27465.1 or UYT29610.1 | -
D-Mannitol-1-phosphate:NAD+ 5-oxidoreductase | NAD + D-mannitol-1-phosphate <=> NADH + H+ + D-fructose-6-phosphate | cytosol | 1.1.1.17 | UYT29563.1 | -
D-mannose-6-phosphate aldose-ketose-isomerase | D-mannose-6-phosphate <=> D-fructose-6-phosphate | cytosol | 5.3.1.8 | UYT26938.1 or UYT26956.1 or UYT27778.1 | -
D-glucose-6-phosphate aldose-ketose-isomerase | D-glucose-6-phosphate <=> D-fructose-6-phosphate | cytosol | 5.3.1.9 | UYT29474.1 | -
Amylomaltase (maltohexaose) | Maltose + Maltohexaose <=> D-Glucose + Maltoheptaose | cytosol | 2.4.1.25 | UYT30001.1 | -
Maltodextrin phosphorylase (maltoheptaose) | Maltoheptaose + Phosphate <=> Glucose-1-phosphate + Maltohexaose | cytosol | - | UYT30000.1 | -
Maltodextrin phosphorylase (maltopentaose) | Phosphate + Maltopentaose <=> Glucose-1-phosphate + Maltotetraose | cytosol | - | UYT29994.1 or UYT30000.1 | -
1,4-alpha-glucan-branching enzyme | Phosphate + Glycogen <=> Glucose-1-phosphate + glycogen(n-1) | cytosol | - | UYT29994.1 or UYT30000.1 | -
Maltodextrin phosphorylase (maltohexaose) | Phosphate + Maltohexaose <=> Glucose-1-phosphate + Maltopentaose | cytosol | - | UYT29994.1 or UYT30000.1 | -
glycogen synthase (ADPGlc) | glycogen(n-1) + ADPglucose <=> Glycogen + ADP | cytosol | 2.4.1.21 | UYT30832.1 | -
P1,P5-bis(5'-adenosyl)pentaphosphate nucleotidohydrolase (ATP-forming) | Bis(5'-adenosyl) pentaphosphate + H2O <=> ATP + ADP | cytosol | 3.6.1.61 | UYT29095.1 | -
8-methyl-3-hydroxy-decanoyl-ACP hydro-lyase | 8-methyl-3-hydroxy-decanoyl-ACP <=> 8-methyl-trans-dec-2-enoyl-ACP + H2O | cytosol | 4.2.1.0 | UYT28182.1 | -
8-methyl-trans-dec-2-enoyl-ACP:NAD+ oxidoreductase (A-specific) | NADH + H+ + 8-methyl-trans-dec-2-enoyl-ACP => 8-methyl-decanoyl-ACP + NAD | cytosol | 1.3.1.0 | UYT27319.1 | -
Methyltransferase | S-Adenosyl-L-methionine + Tetrahydropteroyltri-L-glutamate => S-Adenosyl-homocysteine + 5-Methyltetrahydropteroyltri-L-glutamate + H+ | cytosol | 2.1.1.- | UYT27619.1 or UYT29886.1 | -
S-adenosyl-L-methionine:(E)-prop-1-ene-1,2,3-tricarboxylate 2'-O-methyltransferase | trans-Aconitate + S-Adenosyl-L-methionine <=> (E)-3-(Methoxycarbonyl)pent-2-enedioate + S-Adenosyl-homocysteine | cytosol | 2.1.1.144 | UYT27519.1 | -
diacylglycerol kinase (n-C14:1) | 1,2-Diacyl-sn-glycerol ditetradec-7-enoyl + ATP => 1,2-ditetradec-7-enoyl-sn-glycerol 3-phosphate + ADP | cytosol | 2.7.1.107 | UYT29429.1 | -
CDP-diacylglycerol synthetase (n-C14:1) | CTP + 1,2-ditetradec-7-enoyl-sn-glycerol 3-phosphate => CDP-1,2-ditetradec-7-enoylglycerol + PPi + H+ | cytosol | 2.7.7.41 | UYT28984.1 | -
CDP-Diacylglycerol pyrophostatase (n-C14:1) | H2O + CDP-1,2-ditetradec-7-enoylglycerol => CMP + H+ + 1,2-ditetradec-7-enoyl-sn-glycerol 3-phosphate | cytosol | 3.6.1.26 | UYT29799.1 | -
anteisoheptadecanoyl-Diacylglycerol kinase | 1,2-Dianteisoheptadecanoyl-sn-glycerol + ATP <=> 1,2-dianteisoheptadecanoyl-sn-glycerol 3-phosphate + ADP | cytosol | 2.7.1.107 | UYT29429.1 | -
anteisoheptadecanoyl-phosphatidate cytidylyltransferase | CTP + 1,2-dianteisoheptadecanoyl-sn-glycerol 3-phosphate => PPi + H+ + CDP-1,2-dianteisoheptadecanoylglycerol | cytosol | 2.7.7.41 | UYT28984.1 | -
5-methyl-3-hydroxy-hexanoyl-ACP hydro-lyase | 5-methyl-3-hydroxy-hexanoyl-ACP <=> 5-methyl-trans-hex-2-enoyl-ACP + H2O | cytosol | 4.2.1.0 | UYT28182.1 or UYT28979.1 | -
5-methyl-trans-hex-2-enoyl-ACP:NAD+ oxidoreductase (A-specific) | NADH + H+ + 5-methyl-trans-hex-2-enoyl-ACP => 5-methyl-hexanoyl-ACP + NAD | cytosol | 1.3.1.0 | UYT27319.1 | -
FMNH2-dependent monooxygenase (sulfoacetate) | FMNH2 + Sulfoacetate + O2 => Glyoxalate + FMN + H2O + H+ + Sulfite | cytosol | - | UYT28194.1 | -
aldehyde dehydrogenase (glyoxylate, NAD) | H2O + NAD + Glyoxalate <=> Oxalate + NADH + 2 H+ | cytosol | - | UYT29555.1 or UYT29202.1 | -
RXN-13329 | NH3 + Glyoxalate => H2O + Iminoglycine | cytosol | - | - | -
7-methyl-3-hydroxy-octanoyl-ACP hydro-lyase | 7-methyl-3-hydroxy-octanoyl-ACP <=> H2O + 7-methyl-trans-oct-2-enoyl-ACP | cytosol | 4.2.1.0 | UYT28979.1 or UYT28182.1 | -
7-methyl-trans-oct-2-enoyl-ACP:NAD+ oxidoreductase (A-specific) | 7-methyl-trans-oct-2-enoyl-ACP + NADH + H+ => 7-methyl-octanoyl-ACP + NAD | cytosol | 1.3.1.0 | UYT27319.1 | -
Spermidine acetyltransferase (N8) | Acetyl-CoA + Spermidine => N8-Acetylspermidine + CoA + H+ | cytosol | 2.3.1.57 | UYT27698.1 | -
ATP:L-selenomethione S-adenosyltransferase | Selenomethionine + H2O + ATP => Se-Adenosylselenomethionine + Phosphate + PPi + H+ | cytosol | 2.5.1.6 | UYT30493.1 | -
(S)-Malate:oxygen oxidoreductase | O2 + L-Malate => H2O2 + Oxaloacetate | cytosol | 1.1.3.3 | UYT26826.1 | -
NAD kinase (dTTP) | TTP + NAD => dTDP + NADP + H+ | cytosol | 2.7.1.23 | UYT26536.1 | -
palmitoyl-lipoteichoic acid synthesis (n=24), linked, N-acetylglucosamine substituted | Palmitoyllipoteichoic acid (n=24), linked, unsubstituted + 24 UDP-N-acetylglucosamine <=> Palmitoyllipoteichoic acid (n=24), linked, N-acetyl-D-glucosamine + 24 UDP | cytosol | 2.7.8.- | UYT29854.1 | -
methionyl aminopeptidase | gly-pro-L + H2O => Glycine + L-Proline | cytosol | - | UYT30949.1 or UYT26610.1 or UYT28197.1 or UYT30159.1 or UYT26663.1 or UYT28991.1 or UYT30949.1 | -
proline oxidase | L-Proline + Ubiquinone-8 => H+ + 1-Pyrroline-5-carboxylate + Ubiquinol-8 | cytosol | 1.5.1.2 | UYT28115.1 | -
FACOAL150(anteiso) | fa4 + ATP + CoA => PPi + AMP + fa4coa | cytosol | 6.2.1.3 | UYT27167.1 | -
UDP-N-acetyl-D-mannosaminuronic acid transferase | Undecaprenyl diphospho N-acetyl-glucosamine + UDP-N-acetyl-D-mannosaminouronate <=> Undecaprenyl-diphospho-N-acetylglucosamine-N-acetylmannosaminuronate + UDP | cytosol | - | UYT29862.1 | -
N-Acetyl-D-glucosamine(anhydrous)N-Acetylmuramyl-tetrapeptide beta -1,4-N-acetylglucosaminidase | N-Acetyl-D-glucosamine(anhydrous)N-Acetylmuramyl-tetrapeptide + H2O <=> N-Acetyl-D-glucosamine + 1,6-anhydrous-N-Acetylmuramyl-tetrapeptide | cytosol | - | UYT30940.1 or UYT29259.1 | -
anhydrous-N-Acetylmuramyl-tetrapeptide amidase | H2O + 1,6-anhydrous-N-Acetylmuramyl-tetrapeptide <=> L-alanine-D-glutamate-meso-2,6-diaminoheptanedioate-D-alanine + 1,6-anhydrous-N-Acetylmuramate | cytosol | - | UYT28277.1 or UYT26689.1 or UYT29330.1 or UYT30581.1 or UYT28277.1 or UYT29039.1 | -
UDP-N-acetylmuramate:L-alanyl-gamma-D-glutamyl-meso-diaminopimelate-D-alanine ligase | UDP-MurNAc + L-alanine-D-glutamate-meso-2,6-diaminoheptanedioate-D-alanine + ATP => UDP-N-acetylmuramoyl-L-alanyl-D-gamma-glutamyl-meso-2,6-diaminopimelate-D-alanine + ADP + Phosphate + H+ | cytosol | - | UYT29278.1 | -
UDP-N-acetylmuramoyl-L-alanyl-D-gamma-glutamyl-meso-2,6-diaminopimelate-D-alanine L,D-carboxypeptidase | H2O + UDP-N-acetylmuramoyl-L-alanyl-D-gamma-glutamyl-meso-2,6-diaminopimelate-D-alanine <=> UDP-N-acetylmuramoyl-L-alanyl-D-gamma-glutamyl-meso-2-6-diaminopimelate + D-Alanine | cytosol | - | UYT27182.1 | -
myristoyl-lipoteichoic acid synthesis (n=24), unlinked, D-alanine substituted | 24 D-Alanine + Myristoyllipoteichoic acid (n=24), linked, unsubstituted + 24 ATP => Myristoyllipoteichoic acid (n=24), linked, D-alanine substituted + 24 PPi + 24 AMP + 50 H+ | cytosol | - | UYT30944.1 | -
isopentadecanoyl-lipoteichoic acid synthesis (n=24), unlinked, D-alanine substituted | Isopentadecanoyllipoteichoic acid (n=24), linked, unsubstituted + 24 ATP + 24 D-Alanine => Isopentadecanoyllipoteichoic acid (n=24), linked, D-alanine substituted + 24 PPi + 24 AMP + 48 H+ | cytosol | - | UYT30944.1 | -
murein D,D-carboxypeptidase (murein5p4p) (periplasm) | two linked disacharide pentapeptide and tetrapeptide murein units (uncrosslinked, middle of chain) + H2O <=> D-Alanine + two linked disacharide tetrapeptide murein units (uncrosslinked, middle of chain) | cytosol | 3.4.16.4 | UYT26972.1 or UYT30189.1 or UYT28487.1 or UYT28310.1 | -
isotetradecanoyl-lipoteichoic acid synthesis (n=24), unlinked, D-alanine substituted | Isotetradecanoyllipoteichoic acid (n=24), linked, unsubstituted + 24 ATP + 24 D-Alanine => Isotetradecanoyllipoteichoic acid (n=24), linked, D-alanine substituted + 24 PPi + 24 AMP + 48 H+ | cytosol | - | UYT30944.1 | -
palmitoyl-lipoteichoic acid synthesis (n=24), unlinked, D-alanine substituted | 24 ATP + 24 D-Alanine + Palmitoyllipoteichoic acid (n=24), linked, unsubstituted => Palmitoyllipoteichoic acid (n=24), linked, D-alanine substituted + 24 PPi + 24 AMP + 48 H+ | cytosol | - | UYT30944.1 | -
isohexadecanoyl-lipoteichoic acid synthesis (n=24), unlinked, D-alanine substituted | Isohexadecanoyllipoteichoic acid (n=24), linked, unsubstituted + 24 ATP + 24 D-Alanine => Isohexadecanoyllipoteichoic acid (n=24), linked, D-alanine substituted + 24 PPi + 24 AMP + 48 H+ | cytosol | - | UYT30944.1 | -
anteisopentadecanoyl-lipoteichoic acid synthesis (n=24), unlinked, D-alanine substituted | 24 ATP + 24 D-Alanine + Anteisopentadecanoyllipoteichoic acid (n=24), linked, unsubstituted => Anteisopentadecanoyllipoteichoic acid (n=24), linked, D-alanine substituted + 24 PPi + 24 AMP + 47 H+ | cytosol | - | UYT30944.1 | -
D-alanine-poly(phosphoribitol) ligase | Prenol-45n teichoic acid + 45 ATP + 45 D-Alanine => Prenol-45n teichoic acid-alanine substituted + 45 PPi + 45 AMP + 90 H+ | cytosol | 6.1.1.13 | UYT30945.1 and UYT30944.1 and UYT28154.1 | -
isoheptadecanoyl-lipoteichoic acid synthesis (n=24), unlinked, D-alanine substituted | Isoheptadecanoyllipoteichoic acid (n=24), linked, unsubstituted + 24 ATP + 24 D-Alanine => Isoheptadecanoyllipoteichoic acid (n=24), linked, D-alanine substituted + 24 PPi + 24 AMP + 48 H+ | cytosol | - | UYT30944.1 | -
murein D,D-carboxypeptidase (murein5px4p) (periplasm) | H2O + two disacharide linked murein units, pentapeptide crosslinked tetrapeptide (A2pm->D-ala) (middle of chain) <=> D-Alanine + two disacharide linked murein units, tetrapeptide corsslinked tetrapeptide (A2pm->D-ala) (middle of chain) | cytosol | 3.4.16.4 | UYT26972.1 or UYT30189.1 or UYT28487.1 or UYT28310.1 | -
anteisoheptadecanoyl-lipoteichoic acid synthesis (n=24), unlinked, D-alanine substituted | Anteisoheptadecanoyllipoteichoic acid (n=24), linked, unsubstituted + 24 ATP + 24 D-Alanine => Anteisoheptadecanoyllipoteichoic acid (n=24), linked, D-alanine substituted + 24 PPi + 24 AMP + 48 H+ | cytosol | - | UYT30944.1 | -
stearoyl-lipoteichoic acid synthesis (n=24), unlinked, D-alanine substituted | 24 ATP + 24 D-Alanine + Stearoyllipoteichoic acid (n=24), linked, unsubstituted => Stearoyllipoteichoic acid (n=24), linked, D-alanine substituted + 24 PPi + 24 AMP + 48 H+ | cytosol | - | UYT30944.1 | -
murein D,D-endopeptidase (murein4px4p) (periplasm) | two disacharide linked murein units, tetrapeptide corsslinked tetrapeptide (A2pm->D-ala) (middle of chain) + H2O <=> two linked disacharide tetrapeptide murein units (uncrosslinked, middle of chain) | cytosol | - | UYT26972.1 or UYT30189.1 or UYT28487.1 or UYT28310.1 or UYT26880.1 | -
N-Acetyl-D-glucosamine(anhydrous)N-Acetylmuramyl-tetrapeptide amidase | H2O + N-Acetyl-D-glucosamine(anhydrous)N-Acetylmuramyl-tetrapeptide <=> L-alanine-D-glutamate-meso-2,6-diaminoheptanedioate-D-alanine + N-Acetyl-D-glucosamine(anhydrous)N-Acetylmuramic acid | cytosol | - | UYT28277.1 or UYT26689.1 or UYT29330.1 or UYT30581.1 or UYT28277.1 or UYT29039.1 | -
N-Acetyl-D-glucosamine(anhydrous)N-Acetylmuramyl-tripeptide amidase | N-Acetyl-D-glucosamine(anhydrous)N-Acetylmuramyl-tripeptide + H2O <=> L-alanine-D-glutamate-meso-2,6-diaminoheptanedioate + N-Acetyl-D-glucosamine(anhydrous)N-Acetylmuramic acid | cytosol | - | UYT28277.1 or UYT26689.1 or UYT29330.1 or UYT30581.1 or UYT28277.1 or UYT29039.1 | -
anhydrous-N-Acetylmuramyl-tripeptide amidase | 1,6-anhydrous-N-Acetylmuramyl-tripeptide + H2O <=> L-alanine-D-glutamate-meso-2,6-diaminoheptanedioate + 1,6-anhydrous-N-Acetylmuramate | cytosol | - | UYT28277.1 or UYT26689.1 or UYT29330.1 or UYT30581.1 or UYT28277.1 or UYT29039.1 | -
1,6-anhydrous-N-Acetylmuramate kinase | 1,6-anhydrous-N-Acetylmuramate + H2O + ATP => MurNAc 6-phosphate + ADP | cytosol | - | UYT27803.1 | -
3-hydroxyacyl-[acyl-carrier-protein] dehydratase (n-C4:0) | (R)-3-Hydroxyacyl-[acyl-carrier protein] <=> H2O + But-2-enoyl-[acyl-carrier protein] | cytosol | 4.2.1.58 | UYT28182.1 | -
lactate oxidation | L-Lactate + Ubiquinone-8 => Pyruvate + Ubiquinol-8 | cytosol | 1.1.2.3 | UYT29568.1 | -
isopentadecanoyl-Diacylglycerol kinase | 1,2-Diisopentadecanoyl-sn-glycerol + ATP <=> 1,2-diisopentadecanoyl-sn-glycerol 3-phosphate + ADP | cytosol | 2.7.1.107 | UYT29429.1 | -
isopentadecanoyl-phosphatidate cytidylyltransferase | CTP + 1,2-diisopentadecanoyl-sn-glycerol 3-phosphate => PPi + H+ + CDP-1,2-diisopentadecanoylglycerol | cytosol | 2.7.7.41 | UYT28984.1 | -
anteisopentadecanoyl-lipoteichoic acid synthesis (n=24), linked, N-acetylglucosamine substituted | Anteisopentadecanoyllipoteichoic acid (n=24), linked, unsubstituted + 24 UDP-N-acetylglucosamine <=> Anteisopentadecanoyllipoteichoic acid (n=24), linked, N-acetyl-D-glucosamine + 24 UDP | cytosol | 2.7.8.- | UYT29854.1 | -